Transport in Photorhabdus asymbiotica
Subsystem of 291112.3 (emmamglass/ProbioticsAndWomensHealth), a genome-scale metabolic model of Photorhabdus asymbiotica. It holds 38 reactions.
The model file names no subsystems; reactions are grouped by the subsystem or pathway that their identifiers have in BiGG, VMH, KEGG or MetaCyc, so a group may be only a fragment of its pathway.

- Sulfite [extracellular] + 3 methymenaquinol 7 [extracellular] ⇌ 3 methylmenaquinone 7 [cytosol] + 3 H2O [cytosol] + H2S [cytosol]. Sulfite Reductase (methylmenaquinone), no gene assigned.
- Tetrathionate [extracellular] + methymenaquinol 7 [extracellular] ⇌ 2 H2S2O3 [cytosol] + methylmenaquinone 7 [cytosol]. Tetrathionate Reductase, no gene assigned.
- Deoxyadenosine [extracellular] ⇌ Deoxyadenosine [cytosol]. Trans-Rxnavi-26458.Ce.Brachyexp.Deoxyadenosine_Deoxyadenosine, no gene assigned.
- Sulfate [extracellular] + 2 Na+ [extracellular] ⇌ Sulfate [cytosol] + 2 Na+ [cytosol]. sulfate transport via sodium symport, no gene assigned.
- 2 H+ [extracellular] + 2 L-Leucine [extracellular] ⇌ 2 H+ [cytosol] + 2 L-Leucine [cytosol]. Cotransport of L-leucine and H+, no gene assigned.
- Thiamin [extracellular] + H2O [extracellular] + ATP [cytosol] → ADP [cytosol] + Phosphate [cytosol] + H+ [cytosol] + Thiamin [cytosol]. Thiamine Transport Via Abc System (EC 7.6.2.p), no gene assigned.
- 2 L-Phenylalanine [extracellular] + 2 H+ [extracellular] ⇌ 2 L-Phenylalanine [cytosol] + 2 H+ [cytosol]. Cotransport of L-phenylalanine and H+, no gene assigned.
- Citrulline [extracellular] ⇌ Citrulline [cytosol]. TRANS-RXN-227.cm, no gene assigned.
- 2 L-Methionine [extracellular] + 2 H+ [extracellular] ⇌ 2 L-Methionine [cytosol] + 2 H+ [cytosol]. Cotransport of L-methionine and H+, no gene assigned.
- Mn2+ [extracellular] + H2O [extracellular] + ATP [cytosol] ⇌ Mn2+ [cytosol] + ADP [cytosol] + Phosphate [cytosol] + H+ [cytosol]. Abc-Type Manganese Permease Complex (EC 3.6.3.35, 3.A.1.15.-, 7.2.2.c), no gene assigned.
- Co2+ [extracellular] ⇌ Co2+ [cytosol]. cobalt (Co+2) transport via diffusion (extracellular to periplasm), no gene assigned.
- BIOT [extracellular] ⇌ BIOT [cytosol]. TRANS-RXN0-240.cp, no gene assigned.
- Thyminose [extracellular] + H2O [extracellular] + ATP [cytosol] → ADP [cytosol] + Phosphate [cytosol] + H+ [cytosol] + Thyminose [cytosol]. Monosaccharide-Transporting Atpase (EC 3.6.3.17), no gene assigned.
- Mg [extracellular] ⇌ Mg [cytosol]. magnesium transport in/out via permease (no H+) (EC 1.A.35.-.-), no gene assigned.
- H+ [extracellular] + Sulfite [extracellular] ⇌ H+ [cytosol] + Sulfite [cytosol]. sulfate transport exchange via proton symport, no gene assigned.
- H+ [extracellular] + Riboflavin [extracellular] ⇌ H+ [cytosol] + Riboflavin [cytosol]. Riboflavin Transport In Via Proton Symport, no gene assigned.
- L-Valine [extracellular] + H2O [extracellular] + ATP [cytosol] → ADP [cytosol] + Phosphate [cytosol] + H+ [cytosol] + L-Valine [cytosol]. Nonpolar-Amino-Acid-Transporting Atpase (EC 3.6.3.22), no gene assigned.
- 2 NADPH [cytosol] + O2 [cytosol] + 14 H+ [cytosol] → 2 H2O [extracellular] + 2 NADP [cytosol] + 12 H+ [extracellular]. Light_rxn_1, no gene assigned.
- H2O [extracellular] + ATP [cytosol] + Ca2+ [extracellular] ⇌ ADP [cytosol] + Phosphate [cytosol] + Ca2+ [cytosol] + H+ [cytosol]. calcium efflux  via ABC system (EC 3.6.3.-, 3.6.3.8, 7.2.2.h), no gene assigned.
- 3 ADP [cytosol] + 3 Phosphate [extracellular] + 14 H+ [extracellular] ⇌ 3 H2O [cytosol] + 3 ATP [cytosol] + 11 H+ [cytosol]. Light_rxn_2, no gene assigned.
- 2 Cl- [extracellular] + H+ [extracellular] ⇌ H+ [cytosol] + 2 Cl- [cytosol]. Chloride/Proton Antiport, no gene assigned.
- Oxaloacetate [extracellular] + H+ [extracellular] + Citrate [extracellular] ⇌ Oxaloacetate [cytosol] + H+ [cytosol] + Citrate [cytosol]. JM_Cre_733, no gene assigned.
- Phosphoenolpyruvate [cytosol] + D-Fructose [extracellular] → Pyruvate [cytosol] + D-fructose-6-phosphate [cytosol]. Fructose transport via PEP:Pyr PTS (f6p generating) (periplasm), no gene assigned.
- D-Glucose [extracellular] + Phosphoenolpyruvate [cytosol] → Pyruvate [cytosol] + D-glucose-6-phosphate [cytosol]. D-Glucose Transport Via Pep:Pyr Pts, no gene assigned.
- L-Aspartate [extracellular] + Na+ [extracellular] ⇌ L-Aspartate [cytosol] + Na+ [cytosol]. Aspartate:Na+ symporter, no gene assigned.
- 2 H+ [extracellular] + 2 L-Cysteine [extracellular] ⇌ 2 H+ [cytosol] + 2 L-Cysteine [cytosol]. Cotransport of L-cysteine and H+, no gene assigned.
- L-Arginine [extracellular] + L-Glutamine [extracellular] ⇌ L-Arginine [cytosol] + L-Glutamine [cytosol]. sodium independent glutamine/arginine exchange, no gene assigned.
- 2 H+ [extracellular] + 2 L-Histidine [extracellular] ⇌ 2 H+ [cytosol] + 2 L-Histidine [cytosol]. Cotransport of L-histidine and H+, no gene assigned.
- L-Isoleucine [extracellular] + Na+ [extracellular] ⇌ L-Isoleucine [cytosol] + Na+ [cytosol]. L-Isoleucine Transport In Via Sodium Symport, no gene assigned.
- L-Tyrosine [extracellular] + H+ [extracellular] ⇌ H+ [cytosol] + L-Tyrosine [cytosol]. Trans-Rxnbwi-115637.Ce.Maizeexp.Tyr_Tyr (EC 2.A.3.1.-), no gene assigned.
- H+ [extracellular] + L-Asparagine [extracellular] ⇌ H+ [cytosol] + L-Asparagine [cytosol]. Trans-Rxnbwi-115637.Ce.Maizeexp.Asn_Asn, no gene assigned.
- 2 L-Serine [extracellular] + 2 H+ [extracellular] ⇌ 2 L-Serine [cytosol] + 2 H+ [cytosol]. Cotransport of L-serine and H+, no gene assigned.
- L-Lysine [extracellular] ⇌ L-Lysine [cytosol]. L-lysine transport via diffusion (extracellular to periplasm), no gene assigned.
- H+ [extracellular] + L-Threonine [extracellular] ⇌ H+ [cytosol] + L-Threonine [cytosol]. Trans-Rxnbwi-115637.Ce.Maizeexp.Thr_Thr, no gene assigned.
- 2 Glycine [extracellular] + 2 H+ [extracellular] ⇌ 2 Glycine [cytosol] + 2 H+ [cytosol]. Cotransport of L-glycine and H+, no gene assigned.
- H2O [extracellular] + ATP [cytosol] + L-Tryptophan [extracellular] → ADP [cytosol] + Phosphate [cytosol] + L-Tryptophan [cytosol] + H+ [cytosol]. Nonpolar-Amino-Acid-Transporting Atpase (EC 3.6.3.22), no gene assigned.
- 2 L-Alanine [extracellular] + 2 H+ [extracellular] ⇌ 2 L-Alanine [cytosol] + 2 H+ [cytosol]. Cotransport of L-alanine and H+, no gene assigned.
- L-Glutamate [extracellular] + L-Proline [extracellular] ⇌ L-Glutamate [cytosol] + L-Proline [cytosol]. -, no gene assigned.